Biopterin metabolism in Homo sapiens
Subsystem of ecModel_batch (SysBioChalmers/EnzymeConstrained_humanModels), a genome-scale metabolic model of Homo sapiens. It holds 72 reactions and 12 genes.

1. (No1)
   GTP [cytosol] + H2O [cytosol] + 0.0071225 prot_P30793 [extracellular] → 6-[(1S,2R)-1,2-dihydroxy-3-triphosphooxypropyl]-7,8-dihydropterin [cytosol] + formate [cytosol] + H+ [cytosol]
   Genes: GCH1

2. (No1)
   6-[(1S,2R)-1,2-dihydroxy-3-triphosphooxypropyl]-7,8-dihydropterin [cytosol] + 0.0086806 prot_Q03393 [extracellular] → 6-pyruvoyltetrahydropterin [cytosol] + triphosphate [cytosol]
   Genes: PTS

3. (No1)
   6-pyruvoyltetrahydropterin [cytosol] + 2 H+ [cytosol] + 2 NADPH [cytosol] + 0.00017253 prot_P35270 [extracellular] → 2 NADP+ [cytosol] + tetrahydrobiopterin [cytosol]
   Genes: SPR

4. L-Tryptophan, Tetrahydrobiopterin:Oxygen Oxidoreductase (5-Hydroxylating) (arm)
   O2 + tetrahydrobiopterin + tryptophan → pmet_r0403  (cytosol)
   Genes: TPH1 or TPH2

5. L-Tryptophan, Tetrahydrobiopterin:Oxygen Oxidoreductase (5-Hydroxylating) (No1)
   4.1275e-05 prot_P17752 [extracellular] + pmet_r0403 [cytosol] → 5-hydroxy-L-tryptophan [cytosol] + dihydrobiopterin [cytosol] + H2O [cytosol]
   Genes: TPH1

6. (No1)
   dihydrobiopterin [cytosol] + H+ [cytosol] + NADPH [cytosol] + 1.3889e-05 prot_P09417 [extracellular] → NADP+ [cytosol] + tetrahydrobiopterin [cytosol]
   Genes: QDPR

7. (reversible) (No1)
   2 NADP+ [cytosol] + tetrahydrobiopterin [cytosol] + 0.00017253 prot_P35270 [extracellular] → 6-pyruvoyltetrahydropterin [cytosol] + 2 H+ [cytosol] + 2 NADPH [cytosol]
   Genes: SPR

8. (No1)
   6-pyruvoyltetrahydropterin [cytosol] + H+ [cytosol] + NADPH [cytosol] + 0.00017253 prot_P35270 [extracellular] → 6-lactoyl-5,6,7,8-tetrahydropterin [cytosol] + NADP+ [cytosol]
   Genes: SPR

9. (No1)
   6-lactoyl-5,6,7,8-tetrahydropterin [cytosol] + H+ [cytosol] + NADPH [cytosol] + 0.00017253 prot_P35270 [extracellular] → NADP+ [cytosol] + tetrahydrobiopterin [cytosol]
   Genes: SPR

10. (reversible) (No1)
   NADP+ [cytosol] + tetrahydrobiopterin [cytosol] + 1.3889e-06 prot_P09417 [extracellular] → dihydrobiopterin [cytosol] + H+ [cytosol] + NADPH [cytosol]
   Genes: QDPR

11. L-Tryptophan, Tetrahydrobiopterin:Oxygen Oxidoreductase (5-Hydroxylating) (No2)
   4.1275e-05 prot_Q8IWU9 [extracellular] + pmet_r0403 [cytosol] → 5-hydroxy-L-tryptophan [cytosol] + dihydrobiopterin [cytosol] + H2O [cytosol]
   Genes: TPH2

12. (arm)
   6-[(1S,2R)-1,2-dihydroxy-3-triphosphooxypropyl]-7,8-dihydropterin + 3 H2O → pmet_HMR_4816  (cytosol)
   Genes: ALPL or ALPP or ALPG or ALPI

13. (No1)
   2.8607e-07 prot_P05186 [extracellular] + pmet_HMR_4816 [cytosol] → dihydroneopterin [cytosol] + 2 H+ [cytosol] + 3 Pi [cytosol]
   Genes: ALPL

14. (No2)
   2.8607e-07 prot_P05187 [extracellular] + pmet_HMR_4816 [cytosol] → dihydroneopterin [cytosol] + 2 H+ [cytosol] + 3 Pi [cytosol]
   Genes: ALPP

15. (No3)
   2.8607e-07 prot_P10696 [extracellular] + pmet_HMR_4816 [cytosol] → dihydroneopterin [cytosol] + 2 H+ [cytosol] + 3 Pi [cytosol]
   Genes: ALPG

16. (No4)
   2.8607e-07 prot_P09923 [extracellular] + pmet_HMR_4816 [cytosol] → dihydroneopterin [cytosol] + 2 H+ [cytosol] + 3 Pi [cytosol]
   Genes: ALPI

17. (reversible) (No1)
   6-[(1S,2R)-1,2-dihydroxy-3-triphosphooxypropyl]-7,8-dihydropterin [cytosol] + H2O [cytosol] + 0.0071225 prot_P30793 [extracellular] → 2,5-diamino-6-(5-triphosphoryl-3,4-trihydroxy-2-oxopentyl)-amino-4-oxopyrimidine [cytosol]
   Genes: GCH1

18. (No1)
   2,5-diamino-6-(5-triphosphoryl-3,4-trihydroxy-2-oxopentyl)-amino-4-oxopyrimidine [cytosol] + 0.0071225 prot_P30793 [extracellular] → 6-[(1S,2R)-1,2-dihydroxy-3-triphosphooxypropyl]-7,8-dihydropterin [cytosol] + H2O [cytosol]
   Genes: GCH1

19. (No1)
   2,5-diamino-6-(5-triphosphoryl-3,4-trihydroxy-2-oxopentyl)-amino-4-oxopyrimidine [cytosol] + 0.0071225 prot_P30793 [extracellular] → 2,5-diaminopyrimidine nucleoside triphosphate [cytosol]
   Genes: GCH1

20. (No1)
   2,5-diaminopyrimidine nucleoside triphosphate [cytosol] + formate [cytosol] + H+ [cytosol] + 0.0071225 prot_P30793 [extracellular] → formamidopyrimidine nucleoside triphosphate [cytosol] + H2O [cytosol]
   Genes: GCH1

21. (reversible) (No1)
   formamidopyrimidine nucleoside triphosphate [cytosol] + H2O [cytosol] + 0.0071225 prot_P30793 [extracellular] → 2,5-diaminopyrimidine nucleoside triphosphate [cytosol] + formate [cytosol] + H+ [cytosol]
   Genes: GCH1

22. (reversible) (No1)
   2,5-diaminopyrimidine nucleoside triphosphate [cytosol] + 0.0071225 prot_P30793 [extracellular] → 2,5-diamino-6-(5-triphosphoryl-3,4-trihydroxy-2-oxopentyl)-amino-4-oxopyrimidine [cytosol]
   Genes: GCH1

23. (No1)
   GTP [nucleus] + H2O [nucleus] + 0.0071225 prot_P30793 [extracellular] → 6-[(1S,2R)-1,2-dihydroxy-3-triphosphooxypropyl]-7,8-dihydropterin [nucleus] + formate [nucleus] + H+ [nucleus]
   Genes: GCH1

24. (No1)
   6-[(1S,2R)-1,2-dihydroxy-3-triphosphooxypropyl]-7,8-dihydropterin [nucleus] + 0.0086806 prot_Q03393 [extracellular] → 6-pyruvoyltetrahydropterin [nucleus] + triphosphate [nucleus]
   Genes: PTS

25. (No1)
   6-pyruvoyltetrahydropterin [nucleus] + 2 H+ [nucleus] + 2 NADPH [nucleus] + 0.00017253 prot_P35270 [extracellular] → 2 NADP+ [nucleus] + tetrahydrobiopterin [nucleus]
   Genes: SPR

26. (reversible) (No1)
   6-[(1S,2R)-1,2-dihydroxy-3-triphosphooxypropyl]-7,8-dihydropterin [nucleus] + H2O [nucleus] + 0.0071225 prot_P30793 [extracellular] → 2,5-diamino-6-(5-triphosphoryl-3,4-trihydroxy-2-oxopentyl)-amino-4-oxopyrimidine [nucleus]
   Genes: GCH1

27. (No1)
   2,5-diamino-6-(5-triphosphoryl-3,4-trihydroxy-2-oxopentyl)-amino-4-oxopyrimidine [nucleus] + 0.0071225 prot_P30793 [extracellular] → 6-[(1S,2R)-1,2-dihydroxy-3-triphosphooxypropyl]-7,8-dihydropterin [nucleus] + H2O [nucleus]
   Genes: GCH1

28. (No1)
   2,5-diamino-6-(5-triphosphoryl-3,4-trihydroxy-2-oxopentyl)-amino-4-oxopyrimidine [nucleus] + 0.0071225 prot_P30793 [extracellular] → 2,5-diaminopyrimidine nucleoside triphosphate [nucleus]
   Genes: GCH1

29. (No1)
   2,5-diaminopyrimidine nucleoside triphosphate [nucleus] + formate [nucleus] + H+ [nucleus] + 0.0071225 prot_P30793 [extracellular] → formamidopyrimidine nucleoside triphosphate [nucleus] + H2O [nucleus]
   Genes: GCH1

30. (reversible) (No1)
   formamidopyrimidine nucleoside triphosphate [nucleus] + H2O [nucleus] + 0.0071225 prot_P30793 [extracellular] → 2,5-diaminopyrimidine nucleoside triphosphate [nucleus] + formate [nucleus] + H+ [nucleus]
   Genes: GCH1

31. (reversible) (No1)
   2,5-diaminopyrimidine nucleoside triphosphate [nucleus] + 0.0071225 prot_P30793 [extracellular] → 2,5-diamino-6-(5-triphosphoryl-3,4-trihydroxy-2-oxopentyl)-amino-4-oxopyrimidine [nucleus]
   Genes: GCH1

32. (No1)
   GTP [cytosol] + H2O [cytosol] + 0.0071225 prot_P30793 [extracellular] → formamidopyrimidine nucleoside triphosphate [cytosol]
   Genes: GCH1

33. (No1)
   GTP [nucleus] + H2O [nucleus] + 0.0071225 prot_P30793 [extracellular] → formamidopyrimidine nucleoside triphosphate [nucleus]
   Genes: GCH1

34. (arm)
   4alpha-hydroxytetrahydrobiopterin → pmet_HMR_4539  (cytosol)
   Genes: PCBD2 or PCBD1

35. (No1)
   pmet_HMR_4539 [cytosol] + 1.1574e-05 prot_Q9H0N5 [extracellular] → H2O [cytosol] + O2-4a-cyclic-tetrahydrobiopterin [cytosol]
   Genes: PCBD2

36. (arm)
   O2-4a-cyclic-tetrahydrobiopterin → pmet_HMR_4541  (cytosol)
   Genes: PCBD2 or PCBD1

37. (No1)
   1.1574e-05 prot_Q9H0N5 [extracellular] + pmet_HMR_4541 [cytosol] → quinonoid dihydrobiopterin [cytosol]
   Genes: PCBD2

38. (reversible) (arm)
   quinonoid dihydrobiopterin → pmet_HMR_4541_REV  (cytosol)
   Genes: PCBD2 or PCBD1

39. (reversible) (No1)
   1.1574e-05 prot_Q9H0N5 [extracellular] + pmet_HMR_4541_REV [cytosol] → O2-4a-cyclic-tetrahydrobiopterin [cytosol]
   Genes: PCBD2

40. (reversible) (arm)
   H2O + O2-4a-cyclic-tetrahydrobiopterin → pmet_HMR_4539_REV  (cytosol)
   Genes: PCBD2 or PCBD1

41. (reversible) (No1)
   1.1574e-05 prot_Q9H0N5 [extracellular] + pmet_HMR_4539_REV [cytosol] → 4alpha-hydroxytetrahydrobiopterin [cytosol]
   Genes: PCBD2

42. (arm)
   4alpha-hydroxytetrahydrobiopterin → pmet_HMR_4543  (cytosol)
   Genes: PCBD2 or PCBD1

43. (No1)
   1.1574e-05 prot_Q9H0N5 [extracellular] + pmet_HMR_4543 [cytosol] → H2O [cytosol] + quinonoid dihydrobiopterin [cytosol]
   Genes: PCBD2

44. (reversible) (arm)
   H2O + quinonoid dihydrobiopterin → pmet_HMR_4543_REV  (cytosol)
   Genes: PCBD2 or PCBD1

45. (reversible) (No1)
   1.1574e-05 prot_Q9H0N5 [extracellular] + pmet_HMR_4543_REV [cytosol] → 4alpha-hydroxytetrahydrobiopterin [cytosol]
   Genes: PCBD2

46. (arm)
   4alpha-hydroxytetrahydrobiopterin → pmet_HMR_8538  (cytosol)
   Genes: PCBD2 or PCBD1

47. (No1)
   1.1574e-05 prot_Q9H0N5 [extracellular] + pmet_HMR_8538 [cytosol] → dihydrobiopterin [cytosol] + H2O [cytosol]
   Genes: PCBD2

48. (No2)
   1.1574e-05 prot_P61457 [extracellular] + pmet_HMR_8538 [cytosol] → dihydrobiopterin [cytosol] + H2O [cytosol]
   Genes: PCBD1

49. (reversible) (No2)
   1.1574e-05 prot_P61457 [extracellular] + pmet_HMR_4543_REV [cytosol] → 4alpha-hydroxytetrahydrobiopterin [cytosol]
   Genes: PCBD1

50. (No2)
   1.1574e-05 prot_P61457 [extracellular] + pmet_HMR_4543 [cytosol] → H2O [cytosol] + quinonoid dihydrobiopterin [cytosol]
   Genes: PCBD1

51. (reversible) (No2)
   1.1574e-05 prot_P61457 [extracellular] + pmet_HMR_4539_REV [cytosol] → 4alpha-hydroxytetrahydrobiopterin [cytosol]
   Genes: PCBD1

52. (reversible) (No2)
   1.1574e-05 prot_P61457 [extracellular] + pmet_HMR_4541_REV [cytosol] → O2-4a-cyclic-tetrahydrobiopterin [cytosol]
   Genes: PCBD1

53. (No2)
   1.1574e-05 prot_P61457 [extracellular] + pmet_HMR_4541 [cytosol] → quinonoid dihydrobiopterin [cytosol]
   Genes: PCBD1

54. (No2)
   pmet_HMR_4539 [cytosol] + 1.1574e-05 prot_P61457 [extracellular] → H2O [cytosol] + O2-4a-cyclic-tetrahydrobiopterin [cytosol]
   Genes: PCBD1

55. (arm)
   4alpha-hydroxytetrahydrobiopterin → pmet_HMR_4540  (nucleus)
   Genes: PCBD2 or PCBD1

56. (No1)
   1.1574e-05 prot_Q9H0N5 [extracellular] + pmet_HMR_4540 [nucleus] → H2O [nucleus] + O2-4a-cyclic-tetrahydrobiopterin [nucleus]
   Genes: PCBD2

57. (arm)
   O2-4a-cyclic-tetrahydrobiopterin → pmet_HMR_4542  (nucleus)
   Genes: PCBD2 or PCBD1

58. (No1)
   1.1574e-05 prot_Q9H0N5 [extracellular] + pmet_HMR_4542 [nucleus] → quinonoid dihydrobiopterin [nucleus]
   Genes: PCBD2

59. (reversible) (arm)
   quinonoid dihydrobiopterin → pmet_HMR_4542_REV  (nucleus)
   Genes: PCBD2 or PCBD1

60. (reversible) (No1)
   1.1574e-05 prot_Q9H0N5 [extracellular] + pmet_HMR_4542_REV [nucleus] → O2-4a-cyclic-tetrahydrobiopterin [nucleus]
   Genes: PCBD2

61. (reversible) (arm)
   H2O + O2-4a-cyclic-tetrahydrobiopterin → pmet_HMR_4540_REV  (nucleus)
   Genes: PCBD2 or PCBD1

62. (reversible) (No1)
   1.1574e-05 prot_Q9H0N5 [extracellular] + pmet_HMR_4540_REV [nucleus] → 4alpha-hydroxytetrahydrobiopterin [nucleus]
   Genes: PCBD2

63. (arm)
   4alpha-hydroxytetrahydrobiopterin → pmet_HMR_4544  (nucleus)
   Genes: PCBD2 or PCBD1

64. (No1)
   1.1574e-05 prot_Q9H0N5 [extracellular] + pmet_HMR_4544 [nucleus] → H2O [nucleus] + quinonoid dihydrobiopterin [nucleus]
   Genes: PCBD2

65. (reversible) (arm)
   H2O + quinonoid dihydrobiopterin → pmet_HMR_4544_REV  (nucleus)
   Genes: PCBD2 or PCBD1

66. (reversible) (No1)
   1.1574e-05 prot_Q9H0N5 [extracellular] + pmet_HMR_4544_REV [nucleus] → 4alpha-hydroxytetrahydrobiopterin [nucleus]
   Genes: PCBD2

67. (reversible) (No2)
   1.1574e-05 prot_P61457 [extracellular] + pmet_HMR_4544_REV [nucleus] → 4alpha-hydroxytetrahydrobiopterin [nucleus]
   Genes: PCBD1

68. (No2)
   1.1574e-05 prot_P61457 [extracellular] + pmet_HMR_4544 [nucleus] → H2O [nucleus] + quinonoid dihydrobiopterin [nucleus]
   Genes: PCBD1

69. (reversible) (No2)
   1.1574e-05 prot_P61457 [extracellular] + pmet_HMR_4540_REV [nucleus] → 4alpha-hydroxytetrahydrobiopterin [nucleus]
   Genes: PCBD1

70. (reversible) (No2)
   1.1574e-05 prot_P61457 [extracellular] + pmet_HMR_4542_REV [nucleus] → O2-4a-cyclic-tetrahydrobiopterin [nucleus]
   Genes: PCBD1

71. (No2)
   1.1574e-05 prot_P61457 [extracellular] + pmet_HMR_4542 [nucleus] → quinonoid dihydrobiopterin [nucleus]
   Genes: PCBD1

72. (No2)
   1.1574e-05 prot_P61457 [extracellular] + pmet_HMR_4540 [nucleus] → H2O [nucleus] + O2-4a-cyclic-tetrahydrobiopterin [nucleus]
   Genes: PCBD1

Genes: GCH1, PTS, SPR, QDPR, PCBD2, PCBD1, ALPL, ALPP, ALPG, ALPI, TPH1, TPH2